Lysine biosynthesis in Limosilactobacillus reuteri subsp. murium
Subsystem of Lactobacillus reuteri lpuph (Tjmoutinho/Lactobacillus), a genome-scale metabolic model of Limosilactobacillus reuteri subsp. murium. It holds 7 reactions and 4 genes.
The model file names no subsystems; reactions are grouped by the subsystem or pathway that their identifiers have in BiGG, VMH, KEGG or MetaCyc, so a group may be only a fragment of its pathway.

1. N6-Acetyl-LL-2,6-diaminoheptanedioate amidohydrolase, EC 3.5.1.47
   H2O + N-acetyl-LL-2,6-diaminopimelate <=> Acetate + LL-2,6-Diaminopimelate  (cytosol)
   Genes: 863368_._3_._peg_._1645

2. LL-2,6-Diaminoheptanedioate 2-epimerase, EC 5.1.1.7
   LL-2,6-Diaminopimelate <=> meso-2,6-Diaminopimelate  (cytosol)
   Genes: 863368_._3_._peg_._1641

3. meso-2,6-diaminoheptanedioate carboxy-lyase (L-lysine-forming), EC 4.1.1.20
   H+ + meso-2,6-Diaminopimelate <=> CO2 + L-Lysine  (cytosol)
   Genes: 863368_._3_._peg_._1643

4. UDP-N-acetylmuramoyl-L-alanyl-D-glutamate:(L)-meso-2,6-diaminoheptanedioate gamma-ligase (ADP-forming), EC 6.3.2.13
   ATP + meso-2,6-Diaminopimelate + UDP-N-acetylmuramoyl-L-alanyl-D-glutamate => ADP + Phosphate + H+ + UDP-N-acetylmuramoyl-L-alanyl-D-gamma-glutamyl-meso-2-6-diaminopimelate  (cytosol)

5. UDP-N-acetylmuramoyl-L-alanyl-D-glutamyl-meso-2,6-diaminoheptanedioate:D-alanyl-D-alanine ligase(ADP-forming), EC 6.3.2.10, 6.3.2.15
   ATP + Ala-Ala + UDP-N-acetylmuramoyl-L-alanyl-D-gamma-glutamyl-meso-2-6-diaminopimelate => ADP + Phosphate + H+ + UDP-N-acetylmuramoyl-L-alanyl-D-glutamyl-6-carboxy-L-lysyl-D-alanyl- D-alanine  (cytosol)

6. rxn03012, EC 3.5.99.-
   L-2-Amino-6-oxopimelate => H2O + H+ + tetrahydrodipicolinate  (cytosol)

7. Acetyl-CoA:L-2,3,4,5-tetrahydrodipicolinate N2-acetyltransferase, EC 2.3.1.89
   H2O + Acetyl-CoA + tetrahydrodipicolinate <=> CoA + L-2-Acetamido-6-oxopimelate  (cytosol)
   Genes: 863368_._3_._peg_._1644